One subsystem of Generated by homology with MetaCyc database (JunGeng/Microbiota-D3), a genome-scale metabolic model of Roseburia hominis: 3 reactions and 5 genes.

1. glycerol-3-phosphate dehydrogenase, EC 1.1.1.94
   glycerone phosphate + NADH-P-OR-NOP + H+ => sn-glycerol 3-phosphate + NAD(P)+  (system)
   Genes: WP_014080088.1

2. ADP-glucose pyrophosphorylase;glucose 1-phosphate adenylyltransferase;glucose-1-phosphate adenylyltransferase, EC 2.7.7.27
   ATP + alpha-D-glucopyranose 1-phosphate + H+ => ADP-alpha-D-glucose + diphosphate  (system)
   Genes: WP_014080745.1 or WP_081468004.1

3. phosphoglucomutase;alpha-phosphoglucomutase, EC 5.4.2.2
   alpha-D-glucopyranose 1-phosphate <=> D-glucose-6-phosphate  (system)
   Genes: WP_014078632.1 or WP_014080416.1

Subsystem: glucosylglycerol biosynthesis